# Teichoic acid biosynthesis - Pseudoalteromonas sp. SM9913
KEGG pathway psm00552
Organism: Pseudoalteromonas sp. SM9913 (Prokaryotes > Bacteria > other Gammaproteobacteria > Pseudoalteromonas)
Derived from the reference map by orthology, which does not show that the pathway is active here.
Class: Metabolism > Glycan biosynthesis and metabolism

## Reactions
di-trans,poly-cis-Undecaprenyl diphosphate => di-trans,poly-cis-Undecaprenyl phosphate. di-trans,poly-cis-Undecaprenyl diphosphate + H2O <=> di-trans,poly-cis-Undecaprenyl phosphate + Orthophosphate (R05627, EC 3.6.1.27). Catalysed by undecaprenyl-diphosphatase: uppP (PSM_A0786).
UDP-N-acetyl-D-glucosamine + di-trans,poly-cis-Undecaprenyl phosphate => N-Acetyl-alpha-D-glucosaminyl-diphospho-ditrans,octacis-undecaprenol. UDP-N-acetyl-D-glucosamine + di-trans,poly-cis-Undecaprenyl phosphate <=> N-Acetyl-alpha-D-glucosaminyl-diphospho-ditrans,octacis-undecaprenol + UMP (R12859, EC 2.7.8.33). Catalysed by UDP-GlcNAc:undecaprenyl-phosphate/decaprenyl-phosphate GlcNAc-1-phosphate transferase: PSM_A0459.
